One subsystem of 28080.85 (emmamglass/Bacterial_Pathogens_GENRE_Database), a genome-scale metabolic model of Campylobacter upsaliensis: 3 reactions and 1 gene.
The model file names no subsystems; reactions are grouped by the subsystem or pathway that their identifiers have in BiGG, VMH, KEGG or MetaCyc, so a group may be only a fragment of its pathway.
Identifiers like falb:HYN59_05440 are KEGG genes, often of other species, which seem to stand in for this genome's matching genes.

1. scyllo-inositol:NADP+ oxidoreductase, EC 1.1.1.-, 1.1.1.371
   scyllo-Inositol + NADP <=> 2-Inosose + NADPH + H+  (cytosol)
   Genes: falb:HYN59_05440

2. CDPdiacylglycerol:myo-inositol 3-phosphatidyltransferase, EC 2.7.8.11
   L-Inositol + CDP-diacylglycerol <=> 1-Phosphatidyl-myo-inositol + CMP + H+  (cytosol)

3. 1-Phosphatidyl-D-myo-inositol inositolphosphohydrolase, EC 3.1.4.3, 4.6.1.13
   H2O + 1-Phosphatidyl-myo-inositol <=> H+ + Inositol 1-phosphate + 1,2-Diacyl-sn-glycerol  (cytosol)

Subsystem: Inositol phosphate metabolism